352 (emmaatlls/git_repository_emma): Fatty acid activation
Organism: an organism or community that the file does not name
7 reactions and 5 genes.
The model file names no subsystems; reactions are grouped by the subsystem or pathway that their identifiers have in BiGG, VMH, KEGG or MetaCyc, so a group may be only a fragment of its pathway.

1. Fatty acid  CoA ligase  hexadecanoate (FACOAL160), EC 6.2.1.3
   ATP + CoA + Hexadecanoate (n-C16:0) -> AMP + Palmitoyl-CoA (n-C16:0CoA) + Diphosphate  (cytosol)
   Genes: HDIOOA_01423 or HDIOOA_02354 or HDIOOA_03432 or HDIOOA_03871 or HDIOOA_04849
   Rhea 30751, 30752; KEGG R01280; MetaNetX MNXR99153

2. Fatty acid  CoA ligase  hexadecenoate (FACOAL161)
   ATP + CoA + Hexadecenoate (n-C16:1) -> AMP + Hexadecenoyl-CoA (n-C16:1CoA) + Diphosphate  (cytosol)
   Genes: HDIOOA_01423 or HDIOOA_02354 or HDIOOA_03432 or HDIOOA_03871 or HDIOOA_04849
   MetaNetX MNXR99156

3. Fatty acid  CoA ligase  octadecanoate (FACOAL180), EC 6.2.1.3
   ATP + CoA + Octadecanoate (n-C18:0) -> AMP + Diphosphate + Stearoyl-CoA (n-C18:0CoA)  (cytosol)
   Genes: HDIOOA_02354 or HDIOOA_03432 or HDIOOA_03871
   Rhea 33615, 33616; MetaNetX MNXR99164

4. Fatty acid  CoA ligase  octadecenoate (FACOAL181)
   ATP + CoA + Octadecenoate (n-C18:1) -> AMP + Octadecenoyl-CoA (n-C18:1CoA) + Diphosphate  (cytosol)
   Genes: HDIOOA_01423 or HDIOOA_02354 or HDIOOA_03432 or HDIOOA_03871 or HDIOOA_04849
   MetaNetX MNXR99168

5. Fatty-acid--CoA ligase (FACOAL1812)
   ATP + CoA + Vaccenic acid -> AMP + Diphosphate + Vaccenyl coenzyme A  (cytosol)
   Genes: HDIOOA_02354 or HDIOOA_03432 or HDIOOA_03871
   MetaNetX MNXR99170

6. Linoleic acid:CoA ligase (AMP-forming) (FACOAL1821), EC 6.2.1.3
   ATP + CoA + Linoleic acid (all cis C18:2) n-6 -> AMP + Linoleic coenzyme A + Diphosphate  (cytosol)
   Genes: HDIOOA_02354 or HDIOOA_03432 or HDIOOA_03871
   Rhea 33651, 33652; MetaNetX MNXR99175

7. Fatty-acid--CoA ligase (octanoate) (FACOAL80), EC 6.2.1.3
   ATP + CoA + Octanoate (n-C8:0) -> AMP + Octanoyl-CoA (n-C8:0CoA) + Diphosphate  (cytosol)
   Genes: HDIOOA_02354 or HDIOOA_03432
   Rhea 33631, 33632; MetaNetX MNXR99205